Lipopolysaccharide biosynthesis in Parabacteroides merdae
Subsystem of 46503.0 (lanl/friendlyNets), a genome-scale metabolic model of Parabacteroides merdae. It holds 18 reactions and 13 genes.
The model file names no subsystems; reactions are grouped by the subsystem or pathway that their identifiers have in BiGG, VMH, KEGG or MetaCyc, so a group may be only a fragment of its pathway.

1. phosphoenolpyruvate:D-arabinose-5-phosphate C-(1-carboxyvinyl)transferase (phosphate-hydrolysing, 2-carboxy-2-oxoethyl-forming), EC 2.5.1.55, 4.1.2.16
   H2O + Phosphoenolpyruvate + D-Arabinose5-phosphate → 3-Deoxy-D-manno-octulosonate8-phosphate + Phosphate  (cytosol)
   Genes: QUT49179.1

2. 3-Deoxy-D-manno-octulosonate-8-phosphate 8-phosphohydrolase, EC 3.1.3.45
   H2O + 3-Deoxy-D-manno-octulosonate8-phosphate → KDO + Phosphate  (cytosol)
   Genes: QUT47626.1

3. CTP:3-deoxy-D-manno-octulosonate cytidylyltransferase, EC 2.7.7.38
   CTP + KDO → CMP-KDO + PPi + H+  (cytosol)
   Genes: QUT49204.1

4. CMP-3-deoxy-D-manno-oct-2-ulosonate:(KDO)-lipid IVA 3-deoxy-D-manno-oct-2-ulosonate transferase, EC 2.4.99.13
   KDO-lipid IV(A) + CMP-KDO ⇌ CMP + H+ + kdo2-lipid iva  (cytosol)
   Genes: QUT50987.1

5. Endotoxin Synthesis (lauroyl transferase), EC 2.3.1.-, 2.3.1.241
   kdo2-lipid iva + Dodecanoyl-ACP → Lauroyl-KDO2-lipid IV(A) + ACP  (cytosol)
   Genes: QUT49425.1

6. Endotoxin Synthesis (myristoyl transferase), EC 2.3.1.-
   Lauroyl-KDO2-lipid IV(A) + Myristoyl-ACP → kdo2-lipid a + ACP  (cytosol)

7. CMP-3-deoxy-D-manno-oct-2-ulosonate:lipid IVA 3-deoxy-D-manno-oct-2-ulosonate transferase, EC 2.4.99.12
   CMP-KDO + Lipid IV(A) ⇌ CMP + H+ + KDO-lipid IV(A)  (cytosol)
   Genes: QUT50987.1

8. (R)-3-Hydroxytetradecanoly-[acyl-carrier-protein]:UDP-N-acetyl-glucosamine 3-O-(3-hydroxytetradecanoyl)transferase, EC 2.3.1.129
   UDP-N-acetylglucosamine + H+ + HMA → UDP-3-O-(beta-hydroxymyristoyl)-N-acetylglucosamine + ACP  (cytosol)
   Genes: QUT49993.1 or QUT51100.1 or QUT51207.1

9. UDP-3-O-[(3R)-3-hydroxymyristoyl]-N-acetylglucosamine amidohydrolase, EC 3.5.1.108
   UDP-3-O-(beta-hydroxymyristoyl)-N-acetylglucosamine + H2O ⇌ Acetate + UDP-3-O-(beta-hydroxymyristoyl)-D-glucosamine  (cytosol)
   Genes: QUT51208.1

10. (3R)-3-hydroxymyristoyl-[acyl-carrier protein]:UDP-3-O-[(3R)-3-hydroxymyristoyl]-alpha-D-glucosamine N-acetyltransferase, EC 2.3.1.191
   UDP-3-O-(beta-hydroxymyristoyl)-D-glucosamine + HMA → UDP-2,3-bis(3-hydroxytetradecanoyl)glucosamine + ACP  (cytosol)
   Genes: QUT51209.1

11. UDP-2,3-bis(3-hydroxytetradecanoyl)glucosamine:2,3-bis-(3-hydroxytetradecanoyl)-alpha-D-glucosaminyl-1-phosphate 2,3-bis(3-hydroxytetradecanoyl)-glucosaminyltransferase, EC 2.4.1.182
   UDP-2,3-bis(3-hydroxytetradecanoyl)glucosamine + Lipid X ⇌ UDP + Lipid A disaccharide  (cytosol)
   Genes: QUT50508.1

12. ATP:2,3,2',3'-tetrakis(3-hydroxytetradecanoyl)-D-glucosaminyl-beta-D-1,6-glucosaminyl-alpha-phosphate 4-O'-phosphotransferase, EC 2.7.1.130
   Lipid A disaccharide + ATP → Lipid IV(A) + ADP + H+  (cytosol)
   Genes: QUT50870.1

13. UDP-2,3-bis[(3R)-3-hydroxymyristoyl]-alpha-D-glucosamine 2,3-bis[(3R)-3-hydroxymyristoyl]-beta-D-glucosaminyl 1-phosphate phosphohydrolase, EC 3.6.1.54
   H2O + UDP-2,3-bis(3-hydroxytetradecanoyl)glucosamine → 2 H+ + UMP + Lipid X  (cytosol)
   Genes: QUT50429.1

14. D-glycero-beta-D-manno-heptose-7-phosphate aldose-ketose-isomerase, EC 5.3.1.28
   Sedoheptulose7-phosphate → D-Glycero-D-manno-heptose7-phosphate  (cytosol)

15. ATP:D-glycero-beta-D-manno-heptose 7-phosphate 1-phosphotransferase, EC 2.7.1.167
   D-Glycero-D-manno-heptose7-phosphate + ATP → D-Glycero-D-manno-heptose1-7-bisphosphate + ADP + H+  (cytosol)

16. D-glycero-beta-D-manno-heptose 1,7-bisphosphate 7-phosphohydrolase, EC 3.1.3.82
   H2O + D-Glycero-D-manno-heptose1-7-bisphosphate → D-Glycero-D-manno-heptose1-phosphate + Phosphate  (cytosol)

17. ATP:D-glycero-beta-D-manno-heptose 1-phosphate adenylyltransferase, EC 2.7.7.70
   ATP + D-Glycero-D-manno-heptose1-phosphate → ADP-D-glycero-D-manno-heptose + PPi  (cytosol)

18. ADP-D-glycero-D-manno-heptose 6-epimerase, EC 5.1.3.20
   ADP-D-glycero-D-manno-heptose → ADP-L-glycero-D-manno-heptose  (cytosol)